Path2Models BMID000000140907: Vitamin B6 metabolism
Organism: Pedobacter heparinus (strain ATCC 13125 / DSM 2366 / NCIB 9290)
15 reactions and 13 genes.
The model assigns no subsystems; reactions are grouped by the KEGG pathway of their KEGG reaction, so a group may be only a fragment of its pathway. Arrows are two-way because the pipeline did not curate directions.

1. Pyridoxamine-5'-phosphate:oxygen oxidoreductase (deaminating) (MNXR4532_i), EC 1.4.3.5
   H2O + pyridoxamine 5'-phosphate(1-) + dioxygen ⇌ NH4(+) + pyridoxal 5'-phosphate + hydrogen peroxide  (intracellular)
   Genes: Phep_1895 or MetaCyc_GHL9_1916_MONOMER
   KEGG R00277

2. Pyridoxamine:oxygen oxidoreductase (deaminating) (MNXR14875_i), EC 1.4.3.5
   H2O + dioxygen + pyridoxaminium(1+) ⇌ NH4(+) + hydrogen peroxide + pyridoxal  (intracellular)
   Genes: Phep_1895
   KEGG R01710

3. Pyridoxine:oxygen oxidoreductase (deaminating) (MNXR4540_i), EC 1.1.3.12, 1.4.3.5
   dioxygen + pyridoxine ⇌ hydrogen peroxide + pyridoxal  (intracellular)
   Genes: Phep_1895
   KEGG R01711

4. Pyridoxine:NADP+ 4-oxidoreductase (MNXR6914_i), EC 1.1.1.65
   H(+) + pyridoxal + NADPH ⇌ pyridoxine + NADP(+)  (intracellular)
   Genes: Phep_1895
   KEGG R01708

5. ATP:pyridoxine 5'-phosphotransferase (MNXR4539_i), EC 2.7.1.-, 2.7.1.35
   H(+) + pyridoxine 5'-phosphate(2-) + ADP ⇌ ATP + pyridoxine  (intracellular)
   KEGG R01909

6. ATP:pyridoxal 5'-phosphotransferase (MNXR4538_i), EC 2.7.1.35
   H(+) + pyridoxal 5'-phosphate + ADP ⇌ ATP + pyridoxal  (intracellular)
   KEGG R00174

7. Pyridoxine 5-phosphate:oxygen oxidoreductase (MNXR4138_i), EC 1.4.3.5
   dioxygen + pyridoxine 5'-phosphate(2-) ⇌ pyridoxal 5'-phosphate + hydrogen peroxide  (intracellular)
   Genes: Phep_1895 or MetaCyc_GHL9_1916_MONOMER
   KEGG R00278

8. pyridoxine 5'-phosphate synthase (MNXR8716_i), EC 2.6.99.2
   H(+) + 2 H2O + pyridoxine 5'-phosphate(2-) + phosphate ⇌ 3-ammonio-2-oxopropyl phosphate(1-) + 1-deoxy-D-xylulose 5-phosphate(2-)  (intracellular)
   Genes: Phep_3677 or MetaCyc_GHL9_3725_MONOMER
   KEGG R05838

9. R07406 (MNXR60406_i), EC 1.1.1.262
   2 H(+) + (2S)-2-amino-3-oxo-4-(phosphonatooxy)butanoate ⇌ 3-ammonio-2-oxopropyl phosphate(1-) + CO(2)  (intracellular)
   KEGG R07406

10. ATP:pyridoxal 5'-phosphotransferase (MNXR4534_i), EC 2.7.1.35
   H(+) + pyridoxamine 5'-phosphate(1-) + ADP ⇌ ATP + pyridoxaminium(1+)  (intracellular)
   KEGG R02493

11. O-Phospho-4-hydroxy-L-threonine phospho-lyase (adding water) (MNXR239_i), EC 4.2.3.1
   H2O + 4-(phosphonooxy)-L-threonine ⇌ 4-hydroxy-L-threonine + phosphate  (intracellular)
   Genes: Phep_3574 or Phep_3802
   KEGG R05086

12. NAD-dependent threonine 4-phosphate dehydrogenase (MNXR56517_i), EC 1.1.1.262
   2 H(+) + NADH(2-) + (2S)-2-amino-3-oxo-4-(phosphonatooxy)butanoate ⇌ 4-(phosphonooxy)-L-threonine + NAD(+)  (intracellular)
   Genes: Phep_0523 or Phep_3813 or MetaCyc_GHL9_527_MONOMER
   KEGG R05681

13. 4-phospho-D-erythronate:NAD+ 2-oxidoreductase (MNXR4160_i), EC 1.1.1.290
   H(+) + NADH(2-) + (R)-3-hydroxy-2-oxo-4-(phosphonatoooxy)butanoate ⇌ 4-O-phosphonato-D-erythronate(3-) + NAD(+)  (intracellular)
   Genes: MetaCyc_GHL9_1879_MONOMER
   KEGG R04210

14. D-erythrose 4-phosphate:NAD+ oxidoreductase (MNXR1822_i), EC 1.2.1.72
   H2O + D-erythrose 4-phosphate(2-) + NAD(+) ⇌ 2 H(+) + NADH(2-) + 4-O-phosphonato-D-erythronate(3-)  (intracellular)
   Genes: MetaCyc_GHL9_3373_MONOMER
   KEGG R01825

15. O-Phospho-4-hydroxy-L-threonine:2-oxoglutarate aminotransferase (MNXR32039_i), EC 2.6.1.52
   2-oxoglutarate + 4-(phosphonooxy)-L-threonine ⇌ (R)-3-hydroxy-2-oxo-4-(phosphonatoooxy)butanoate + L-glutamate  (intracellular)
   Genes: Phep_1857 or MetaCyc_GHL9_1878_MONOMER
   KEGG R05085

Genes: Phep_1895, MetaCyc_GHL9_1916_MONOMER, Phep_3574, Phep_3802, Phep_0523, Phep_3813, MetaCyc_GHL9_527_MONOMER, Phep_1857, MetaCyc_GHL9_1878_MONOMER, Phep_3677, MetaCyc_GHL9_3725_MONOMER, MetaCyc_GHL9_1879_MONOMER, MetaCyc_GHL9_3373_MONOMER